KBase model GCF_001553605.1, a genome-scale metabolic model of Desulfovibrio fairfieldensis: subsystems with one or two reactions
The model file names no subsystems; reactions are grouped by the subsystem or pathway that their identifiers have in BiGG, VMH, KEGG or MetaCyc, so a group may be only a fragment of its pathway.

glycerol-3-phosphate to cytochrome bo oxidase electron transfer
1. sn-glycerol 3-phosphate:ubiquinone-8 oxidoreductase, EC 1.1.5.3, 1.1.99.5
   Glycerol-3-phosphate + Ubiquinone-8 -> Glycerone-phosphate + Ubiquinol-8  (cytosol)
   Genes: AXF13_RS04390 and AXF13_RS04395
2. anaerobic glycerol-3-phosphate dehydrogenase, EC 1.1.5.3, 1.1.99.5
   Glycerol-3-phosphate + 2-Demethylmenaquinone 8 -> Glycerone-phosphate + 2-Demethylmenaquinol 8  (cytosol)
   Genes: AXF13_RS04390 and AXF13_RS04395

(aminomethyl)phosphonate degradation
1. diphosphate phosphohydrolase, EC 3.6.1.1
   H2O + PPi -> 2 Phosphate + H+  (cytosol)
   Genes: AXF13_RS05870

Tyrosine metabolism
1. rxn01203, EC 4.1.2.-
   2,4-Dihydroxyhept-2-enedioate -> Pyruvate + 4-Oxobutanoate  (cytosol)
   Genes: AXF13_RS02505

Cysteine Metabolism
1. O3-acetyl-L-serine:thiosulfate 2-amino-2-carboxyethyltransferase (reducing, L-cysteine-forming), EC 2.5.1.47, 2.5.1.49
   H2S2O3 + O-Acetyl-L-serine + trdrd -> Acetate + H+ + Sulfite + L-Cysteine + trdox  (cytosol)
   Genes: AXF13_RS12885

Taurine and hypotaurine metabolism
1. ATP:acetate phosphotransferase, EC 2.7.2.1, 2.7.2.15
   ATP + Acetate <-> ADP + Acetylphosphate  (cytosol)
   Genes: AXF13_RS15605
2. acetyl-CoA:phosphate acetyltransferase, EC 2.3.1.8
   Phosphate + Acetyl-CoA <-> CoA + Acetylphosphate  (cytosol)
   Genes: AXF13_RS15610

Inositol phosphate metabolism
1. 1D-myo-Inositol 1-phosphate phosphohydrolase, EC 3.1.3.25
   H2O + Inositol 1-phosphate -> Phosphate + L-Inositol  (cytosol)
   Genes: AXF13_RS06425
2. 1D-myo-Inositol 4-phosphate phosphohydrolase, EC 3.1.3.25
   H2O + Inositol 4-phosphate -> Phosphate + L-Inositol  (cytosol)
   Genes: AXF13_RS06425

Purine and Pyrimidine Biosynthesis
1. dihydroorotic acid (menaquinone-8), EC 1.3.3.1
   S-Dihydroorotate + Menaquinone 8 -> Orotate + Menaquinol 8  (cytosol)
   Genes: AXF13_RS11120 and AXF13_RS14665 and AXF13_RS14660

Phenylalanine metabolism
1. acetaldehyde:NAD+ oxidoreductase (CoA-acetylating), EC 1.2.1.10
   NAD + CoA + Acetaldehyde <-> NADH + Acetyl-CoA + H+  (cytosol)
   Genes: AXF13_RS04215 and AXF13_RS03920
2. L-Phenylalanine:2-oxoglutarate aminotransferase, EC 2.6.1.1, 2.6.1.5, 2.6.1.57
   2-Oxoglutarate + L-Phenylalanine <-> L-Glutamate + Phenylpyruvate  (cytosol)
   Genes: AXF13_RS12630 or AXF13_RS10700

Cyanoamino acid metabolism
1. (5-Glutamyl)-peptide:amino-acid 5-glutamyltransferase, EC 2.3.2.2
   L-Glutamate + L-3-Cyanoalanine <-> H2O + gamma-Glutamyl-beta-cyanoalanine  (cytosol)
   Genes: AXF13_RS01145

Phosphonate and phosphinate metabolism
1. 2-Phosphonoacetaldehyde phosphonohydrolase, EC 3.11.1.1
   H2O + Phosphonoacetaldehyde -> Phosphate + H+ + Acetaldehyde  (cytosol)
   Genes: AXF13_RS15115

Sulfur metabolism
1. AMP,sulfite:acceptor oxidoreductase (adenosine-5'-phosphosulfate-forming), EC 1.8.99.2
   APS + FADH2 -> FAD + AMP + 2 H+ + Sulfite  (cytosol)
   Genes: AXF13_RS12610 and AXF13_RS12615

superpathway of phospholipid biosynthesis I (bacteria)
1. acyl-CoA:sn-glycerol-3-phosphate 1-O-acyltransferase, EC 2.3.1.15
   Glycerol-3-phosphate + strcoa -> CoA + 1-octadecanoyl-sn-glycerol 3-phosphate  (cytosol)
   Genes: AXF13_RS03875 and AXF13_RS13135

Carbon fixation in photosynthetic organisms
1. Sedoheptulose 1,7-bisphosphate D-glyceraldehyde-3-phosphate-lyase, EC 4.1.2.-, 4.1.2.13
   Sedoheptulose 1,7-bisphosphate <-> Glycerone-phosphate + D-Erythrose4-phosphate  (cytosol)
   Genes: AXF13_RS14410
2. D-Fructose 6-phosphate:D-glyceraldehyde-3-phosphate glycolaldehyde transferase, EC 2.2.1.1
   D-fructose-6-phosphate + Glyceraldehyde3-phosphate <-> D-Xylulose5-phosphate + D-Erythrose4-phosphate  (cytosol)
   Genes: AXF13_RS10905 or AXF13_RS13965 or AXF13_RS13970

Butanoate metabolism
1. (R,R)-Butane-2,3-diol:NAD+ oxidoreductase, EC 1.1.1.4
   NAD + BDOH <-> NADH + H+ + ACTN  (cytosol)
   Genes: AXF13_RS01395
2. Acetoacetate:CoA ligase (AMP-forming), EC 6.2.1.16
   ATP + CoA + Acetoacetate -> PPi + AMP + H+ + Acetoacetyl-CoA  (cytosol)
   Genes: AXF13_RS05975 and AXF13_RS13275 and AXF13_RS05285 and AXF13_RS05295 and AXF13_RS03140 and AXF13_RS02845 and AXF13_RS05220

Lipoic acid metabolism
1. ATP:lipoate adenylyltransferase, EC 2.7.7.63
   ATP + Lipoate <-> PPi + Lipoyl-AMP  (cytosol)
   Genes: AXF13_RS10595

superoxide radicals degradation
1. Superoxide:superoxide oxidoreductase, EC 1.15.1.1
   2 H+ + 2 O2- -> O2 + H2O2  (cytosol)
   Genes: AXF13_RS10795

superpathway of chorismate metabolism
1. GTP 7,8-8,9-dihydrolase, EC 3.5.4.16
   H2O + GTP -> Formate + H+ + 7,8-Dihydroneopterin 3'-triphosphate  (cytosol)
   Genes: AXF13_RS01840
2. 1,4-dihydroxy-2-naphthoate octaprenyltransferase, EC 2.5.1.74
   1-4-Dihydroxy-2-naphthoate + Farnesylfarnesylgeraniol -> CO2 + PPi + 2-Demethylmenaquinol 8  (cytosol)

Galactose metabolism
1. UDPglucose 4-epimerase, EC 5.1.3.2
   UDP-glucose <-> UDP-galactose  (cytosol)
   Genes: AXF13_RS14675 and AXF13_RS01420 and AXF13_RS07170

Citric Acid Cycle
1. fumarate reductase, EC 1.3.99.1
   Fumarate + Menaquinol 8 <-> Succinate + Menaquinone 8  (cytosol)
   Genes: (AXF13_RS15140 and AXF13_RS13545) or (AXF13_RS15140 and AXF13_RS15145 and AXF13_RS13545 and AXF13_RS13555)
2. fumarate reductase, EC 1.3.99.1
   Fumarate + 2-Demethylmenaquinol 8 <-> Succinate + 2-Demethylmenaquinone 8  (cytosol)
   Genes: (AXF13_RS15140 and AXF13_RS13545) or (AXF13_RS15140 and AXF13_RS15145 and AXF13_RS13545 and AXF13_RS13555)

Polyketide sugar unit biosynthesis
1. dTDP-4-amino-4,6-dideoxy-D-glucose:2-oxoglutarate aminotransferase, EC 2.6.1.33
   2-Oxoglutarate + dTDP-4-amino-4,6-dideoxy-D-glucose <-> L-Glutamate + dTDP-4-oxo-6-deoxy-D-glucose  (cytosol)
   Genes: AXF13_RS07150

rubber biosynthesis
1. Farnesyl diphosphate:Isopentenyl diphosphate farnesyl cistransferase, EC 2.5.1.-
   Isopentenyldiphosphate + Farnesyldiphosphate -> PPi + H+ + trans,trans,cis-Geranylgeranyl diphosphate  (cytosol)
   Genes: AXF13_RS11780

Glutathione metabolism
1. glutathione gamma-glutamylaminopeptidase, EC 2.3.2.2, 3.4.19.13
   H2O + GSH <-> L-Glutamate + Cys-Gly  (cytosol)
   Genes: AXF13_RS01145
2. L-cysteinylglycine dipeptidase, EC 3.4.11.1, 3.4.11.2, 3.4.11.23
   H2O + Cys-Gly <-> Glycine + L-Cysteine  (cytosol)
   Genes: AXF13_RS09970 or AXF13_RS12835

ATP biosynthesis
1. F(1)-ATPase, EC 3.6.3.14, 7.1.2.2
   ADP [cytosol] + Phosphate [cytosol] + 4 H+ [extracellular space] <-> H2O [cytosol] + ATP [cytosol] + 3 H+ [cytosol]
   Genes: AXF13_RS14630 and AXF13_RS14625 and AXF13_RS14620 and AXF13_RS14615 and AXF13_RS14610

Biotin metabolism
1. 6-Carboxyhexanoyl-CoA:L-alanine C-carboxyhexanoyltransferase (decarboxylating), EC 2.3.1.47
   L-Alanine + H+ + Pimeloyl-CoA -> CoA + CO2 + 8-Amino-7-oxononanoate  (cytosol)
   Genes: AXF13_RS07405
2. S-Adenosyl-L-methionine:8-amino-7-oxononanoate aminotransferase, EC 2.6.1.62
   S-Adenosyl-L-methionine + 8-Amino-7-oxononanoate <-> 7-8-Diaminononanoate + S-Adenosyl-4-methylthio-2-oxobutanoate  (cytosol)
   Genes: AXF13_RS07230

adenosylcobalamin biosynthesis II (aerobic)
1. S-adenosyl-L-methionine:uroporphyrinogen-III C-methyltransferase, EC 2.1.1.107
   S-Adenosyl-L-methionine + UroporphyrinogenIII <-> S-Adenosyl-homocysteine + H+ + Precorrin 1  (cytosol)
   Genes: AXF13_RS12840
2. S-adenosyl-L-methionine:precorrin-1 C-methyltransferase, EC 2.1.1.107
   S-Adenosyl-L-methionine + Precorrin 1 <-> S-Adenosyl-homocysteine + Precorrin 2  (cytosol)
   Genes: AXF13_RS12840

D-Alanine metabolism
1. alanine racemase, EC 5.1.1.1
   L-Alanine <-> D-Alanine  (cytosol)
   Genes: AXF13_RS00575
2. D-AlanineD-Alanine ligase (ADP-forming), EC 6.3.2.4
   ATP + 2 D-Alanine -> ADP + Phosphate + H+ + Ala-Ala  (cytosol)

Nitrogen metabolism
1. ammonia:ferricytochrome-c oxidoreductase, EC 1.7.2.2
   2 H2O + NH3 + 6 Cytochrome c3+ <-> 8 H+ + Nitrite + 6 Cytochrome c2+  (cytosol)
   Genes: AXF13_RS13730
2. carbonate hydro-lyase (carbon-dioxide-forming), EC 4.2.1.1
   H2O + CO2 -> H+ + H2CO3  (cytosol)

Starch and sucrose metabolism
1. CTP:alpha-D-glucose-1-phosphate cytidylyltransferase, EC 2.7.7.33
   CTP + Glucose-1-phosphate <-> PPi + CDP-glucose  (cytosol)
   Genes: AXF13_RS02910

Synthesis and degradation of ketone bodies
1. (R)-3-Hydroxybutanoate:NAD+ oxidoreductase, EC 1.1.1.30
   NAD + (R)-3-Hydroxybutanoate <-> NADH + H+ + Acetoacetate  (cytosol)
   Genes: AXF13_RS13885 and AXF13_RS14005

aerobic respiration I (cytochrome c)
1. fumarate reductase complex (i.e. FRD, involved in anaerobic respiration, repressed in aerobic respiration), EC 1.3.5.1, 1.3.99.1
   Succinate + Ubiquinone-8 <-> Fumarate + Ubiquinol-8  (cytosol)
   Genes: (AXF13_RS15140 and AXF13_RS13545) or (AXF13_RS15140 and AXF13_RS15145 and AXF13_RS13545 and AXF13_RS13555)

Selenocompound metabolism
1. ATP:selenide, water phosphotransferase, EC 2.7.9.3
   H2O + ATP + Selenide <-> Phosphate + AMP + 2 H+ + Selenophosphate  (cytosol)
   Genes: AXF13_RS09935

Benzoate degradation
1. 4-Carboxymuconolactone carboxy-lyase, EC 4.1.1.44
   H+ + 4-Carboxymuconolactone -> CO2 + 3-oxoadipate-enol-lactone  (cytosol)
   Genes: AXF13_RS06110

long-chain fatty acid activation
1. acyl-coenzyme A ligase, EC 6.2.1.3
   ATP + CoA + ocdca -> PPi + AMP + H+ + strcoa  (cytosol)
   Genes: AXF13_RS05975 and AXF13_RS13275 and AXF13_RS05285 and AXF13_RS05295 and AXF13_RS03140 and AXF13_RS02845 and AXF13_RS05220
2. acyl-coenzyme A ligase, EC 6.2.1.3
   ATP + CoA + Myristic acid -> PPi + AMP + H+ + Myristoyl-CoA  (cytosol)
   Genes: AXF13_RS05975 and AXF13_RS13275 and AXF13_RS05285 and AXF13_RS05295 and AXF13_RS03140 and AXF13_RS02845 and AXF13_RS05220

Central Metabolism
1. 2-oxoglutarate synthase (rev), EC 1.2.7.3
   CO2 + H+ + Succinyl-CoA + Reducedferredoxin <-> CoA + 2-Oxoglutarate + Oxidizedferredoxin  (cytosol)
   Genes: AXF13_RS14930 or AXF13_RS14940 or AXF13_RS14935 or AXF13_RS14925

Carbon fixation pathways in prokaryotes
1. Succinate:(acceptor) oxidoreductase, EC 1.3.99.1
   Fumarate + FADH2 -> FAD + Succinate + H+  (cytosol)
   Genes: AXF13_RS15140 and AXF13_RS15145 and AXF13_RS13545 and AXF13_RS13555

Channel-type facilitator
1. potassium transport out via proton antiport, EC 2.A.37.-.-
   H+ [extracellular space] + K+ [cytosol] <-> H+ [cytosol] + K+ [extracellular space]
   Genes: AXF13_RS01970 or AXF13_RS05365

Nucleotide Metabolism
1. adenylate kinase (Inorganic triphosphate)
   AMP + Triphosphate <-> ADP + PPi  (cytosol)
   Genes: AXF13_RS01410

Aminobenzoate degradation
1. 4-Nitrophenyl phosphate phosphohydrolase, EC 3.1.3.1, 3.1.3.2, 3.1.3.41
   H2O + 4-Nitrophenyl phosphate -> Phosphate + PNP  (cytosol)
   Genes: AXF13_RS11565

superpathway of histidine, purine, and pyrimidine biosynthesis
1. (S)-dihydroorotate:quinone oxidoreductase, EC 1.3.3.1, 1.3.5.2
   S-Dihydroorotate + Ubiquinone-8 -> Orotate + Ubiquinol-8  (cytosol)
   Genes: AXF13_RS11120 and AXF13_RS14665 and AXF13_RS14660

Transport, Outer Membrane Porin
1. Potassium uptake, EC 1.A.1.-.-
   K+ [extracellular space] <-> K+ [cytosol]
   Genes: AXF13_RS12275

Transport, periplasmatic
1. cellobiose transport via PEP:Pyr PTS
   Phosphoenolpyruvate [cytosol] + CELB [extracellular space] <-> Pyruvate [cytosol] + cellobiose 6-phoshate [cytosol]
   Genes: AXF13_RS00155

Fatty acid activation
1. fatty-acid--CoA ligase (octadecenoate)
   ATP + CoA + octadecenoate -> PPi + AMP + Octadecenoyl-CoA  (cytosol)
   Genes: AXF13_RS05975 and AXF13_RS13275 and AXF13_RS05285 and AXF13_RS05295 and AXF13_RS03140 and AXF13_RS02845 and AXF13_RS05220

L-leucine degradation I
1. 4-methyl-2-oxopentanoate:NAD+ oxidoreductase (CoA-mehtylpropanoylating), EC 1.2.1.25
   NAD + CoA + 4MOP -> NADH + CO2 + Isovaleryl-CoA  (cytosol)

Toluene degradation
1. 4-Hydroxybenzaldehyde:NADP+ oxidoreductase, EC 1.2.1.7
   H2O + NADP + p-Hydroxybenzaldehyde -> NADPH + 2 H+ + 4-Hydroxybenzoate  (cytosol)

Lipid A-core biosynthesis (E. coli K-12)
1. heptosyltransferase I (LPS core synthesis), EC 2.4.-.-
   3 H+ + kdo2-lipid a + ADP-L-glycero-D-manno-heptose -> ADP + heptosyl-kdo2-lipidA  (cytosol)
2. heptosyltransferase II (LPS core synthesis), EC 2.-.-.-
   ADP-L-glycero-D-manno-heptose + heptosyl-kdo2-lipidA -> ADP + heptosyl-heptosyl-kdo2-lipidA  (cytosol)

Alanine and Aspartate Metabolism
1. D-Amino acid dehydrogenase, EC 1.4.99.1
   NH3 + Pyruvate + FADH2 -> H2O + FAD + H+ + D-Alanine  (cytosol)

Fatty Acid Degradation
1. Fatty acid oxidation (double bond on odd num. carbon), peroxisomal
   8 NADH + 9 Acetyl-CoA + 7 H2O2 + 9 H+ -> 8 H2O + 8 NAD + 7 O2 + 8 CoA + Octadecenoyl-CoA  (cytosol)

L-lysine biosynthesis I
1. L-Aspartate-4-semialdehyde hydro-lyase (adding pyruvate and cyclizing), EC 4.2.1.52
   Pyruvate + L-Aspartate4-semialdehyde -> 2 H2O + H+ + Dihydrodipicolinate  (cytosol)

Valine, leucine, and isoleucine metabolism
1. 3-isopropylmalate dehydrogenase
   NAD + 2-Isopropylmalate -> NADH + CO2 + 4MOP  (cytosol)

Teichoic acid biosynthesis
1. trans-hexaprenyltranstransferase, EC 2.5.1.-, 2.5.1.30
   Isopentenyldiphosphate + all-trans-Hexaprenyl diphosphate -> PPi + H+ + all-trans-Heptaprenyl diphosphate  (cytosol)

L-isoleucine degradation I
1. (S)-3-methyl-2-oxopentanoate:NAD+ 2-oxidoreductase (CoA-methylbutanoylating), EC 1.2.1.-, 1.2.1.25
   NAD + CoA + 3MOP -> NADH + CO2 + 2-Methylbutyryl-CoA  (cytosol)

superpathway of (Kdo)2-lipid A biosynthesis
1. D-arabinose-5-phosphate aldose-ketose-isomerase, EC 5.3.1.13
   D-Ribulose5-phosphate -> D-Arabinose5-phosphate  (cytosol)